Terpenoid backbone biosynthesis in Enterococcus casseliflavus ATCC 12755
Subsystem of AGORA 1.03 Enterococcus casseliflavus ATCC 12755, a genome-scale metabolic model of Enterococcus casseliflavus ATCC 12755. It holds 12 reactions and 9 genes.

reaction | equation | compartment | EC | gene rule | PMID
DHSQLD: Dehydrosqualene desaturase (EC 1.14.99.-) | Dehydrosqualene + 3 FAD => 4,4-Diaponeurosporene + 3 FADH2 | cytosol | - | g.3600.peg.3363 | -
DXPS: 1-deoxy-D-xylulose 5-phosphate synthase | Glyceraldehyde 3-phosphate + H+ + pyruvate => CO2 + 1-deoxy-D-xylulose 5-phosphate | cytosol | 2.2.1.7 | 888066.3.peg.341 | -
GGT: geranylgeranyltransferase | 2 2-trans,6-trans,10-trans-geranylgeranyl diphosphate(3-) <=> Prephytoene diphosphate + Diphosphate | cytosol | - | g.3600.peg.3372 | -
PPHTDK: geranylgeranyltransferase | Prephytoene diphosphate <=> Phytoene + Diphosphate | cytosol | - | g.3600.peg.3372 | -
PPHTDT: geranylgeranyltransferase | Prephytoene diphosphate <=> 15-cis-Phytoene + Diphosphate | cytosol | - | g.3600.peg.3372 | -
GGTT: geranylgeranyltranstransferase | 2-trans,6-trans,10-trans-geranylgeranyl diphosphate(3-) + Isopentenyl diphosphate => all-trans-Pentaprenyl diphosphate + Diphosphate | cytosol | 2.5.1.81 | g.3600.peg.3116 or (g.3600.peg.273 or g.3600.peg.2172) or g.3600.peg.2495 | -
PPTT: trans-pentaprenyltranstransferase | Isopentenyl diphosphate + all-trans-Pentaprenyl diphosphate => all-trans-Hexaprenyl diphosphate + Diphosphate | cytosol | 2.5.1.- | g.3600.peg.3116 or (g.3600.peg.2172 or g.3600.peg.273) or g.3600.peg.2495 | -
HEXTT: trans-hexaprenyltranstransferase | all-trans-Hexaprenyl diphosphate + Isopentenyl diphosphate => all-trans-Heptaprenyl diphosphate + Diphosphate | cytosol | 2.5.1.- | g.3600.peg.3116 or ((g.3600.peg.273 or g.3600.peg.2172) and g.3600.peg.2495) | -
HETT: all-trans-Heptaprenyltransferase | all-trans-Heptaprenyl diphosphate + Isopentenyl diphosphate => all-trans-Octaprenyl diphosphate + Diphosphate | cytosol | - | g.3600.peg.3116 | -
MECDPDH2: 2C-methyl-D-erythritol 2,4 cyclodiphosphate dehydratase | 2-C-methyl-D-erythritol 2,4-cyclodiphosphate + NADH => 1-hydroxy-2-methyl-2-(E)-butenyl 4-diphosphate + H2O + NAD+ | cytosol | - | - | -
MEPCT: 2-C-methyl-D-erythritol 4-phosphate cytidylyltransferase | 2-C-methyl-D-erythritol 4-phosphate + CTP + H+ => 4-(cytidine 5-diphospho)-2-C-methyl-D-erythritol + Diphosphate | cytosol | 2.7.7.60 | g.3600.peg.1900 | -
CDPMEK: 4-(cytidine 5-diphospho)-2-C-methyl-D-erythritol kinase | 4-(cytidine 5-diphospho)-2-C-methyl-D-erythritol + ATP => 2-phospho-4-(cytidine 5-diphospho)-2-C-methyl-D-erythritol + ADP + H+ | cytosol | 2.7.1.148 | g.3600.peg.1455 | -